Vitamin B12 metabolism in Parabacteroides merdae CL03T12C32
Subsystem of AGORA2 Parabacteroides merdae CL03T12C32, a genome-scale metabolic model of Parabacteroides merdae CL03T12C32, version 2.01. It holds 27 reactions and 16 genes.
Reactions are grouped by the subsystem they have in other AGORA2 strains.

1. Cobinamide adenyltransferase (CBIAT), EC 2.5.1.17
   ATP + Cobinamide + H+ ⇌ Adenosyl cobinamide + triphosphate(5-)  (cytoplasm)
   MetaNetX MNXR81868

2. Adenosyl cobinamide kinase (ADOCBIK), EC 2.7.1.156
   Adenosyl cobinamide + ATP → Adenosyl cobinamide phosphate + ADP + H+  (cytoplasm)
   Genes: HMPREF1060_RS10930
   MetaNetX MNXR81559

3. Adenosyl cobinamide phosphate guanyltransferase (ACBIPGT), EC 2.7.1.156
   Adenosyl cobinamide phosphate + GTP + H+ → Adenosine-GDP-cobinamide + Diphosphate  (cytoplasm)
   Genes: 999420.3.2293_35.peg
   MetaNetX MNXR356

4. Adenosylcobalamin 5-phosphate synthase (ADOCBLS), EC 3.1.3.73
   Adenosine-GDP-cobinamide + N1-(alpha-D-ribosyl)-5,6-dimethylbenzimidazole → Adenosylcobalamin + GMP + H+  (cytoplasm)
   Genes: 999420.3.2291_37.peg
   MetaNetX MNXR81563

5. Adenosyl cobinamide kinase (GTP) (ADOCBIK2), EC 2.7.1.156
   Adenosyl cobinamide + GTP → Adenosyl cobinamide phosphate + GDP + H+  (cytoplasm)
   Genes: HMPREF1060_RS10930
   MetaNetX MNXR85460

6. precorrin-3B C17-methyltransferase (CPC3MT), EC 2.1.1.131
   S-Adenosyl-L-methionine + cobalt-precorrin 3 → S-Adenosyl-L-homocysteine + cobalt-precorrin 4  (cytoplasm)
   Genes: 999420.3.1025_9_24.peg or 999420.3.1027_9.peg
   MetaNetX MNXR68567

7. Precorrin-5 C1-methyltransferase, step 2 (CPC5MT2)
   S-Adenosyl-L-methionine + Cobalt-precorrin-5b → S-Adenosyl-L-homocysteine + cobalt-precorrin 6  (cytoplasm)
   Genes: 999420.3.1028_15_13.peg
   MetaNetX MNXR71638

8. precorrin-6A reductase (CPC6R), EC 1.3.1.54
   cobalt-precorrin 6 + H+ + NADPH → cobalt-dihydro-precorrin 6 + NADP+  (cytoplasm)
   Genes: 999420.3.1028_15_13.peg
   MetaNetX MNXR82030

9. precorrin-6Y C5,15-methyltransferase (decarboxylating) (CPC6MT), EC 2.1.1.132
   2 S-Adenosyl-L-methionine + cobalt-dihydro-precorrin 6 → 2 S-Adenosyl-L-homocysteine + CO2 + cobalt-precorrin 8 + H+  (cytoplasm)
   Genes: 999420.3.1026_21_17.peg
   MetaNetX MNXR71639

10. precorrin-8X methylmutase (CPC8MM), EC 5.4.1.2
   cobalt-precorrin 8 ⇌ Cobyrinate  (cytoplasm)
   Genes: 999420.3.1025_9_24.peg
   MetaNetX MNXR82041

11. Cob(II)yrinate a,c-diamide synthase (glutamine-hydrolysing) (CYRDAS), EC 6.3.1.-
   2 ATP + Cobyrinate + 2 L-glutamine + H2O → 2 ADP + Cob(II)yrinate a,c diamide + 2 L-glutamate + H+ + Diphosphate  (cytoplasm)
   Genes: 999420.3.181_27.peg
   MetaNetX MNXR82083

12. Oxygen Independent coproporphyrinogen-III oxidase (CPPPGO2), EC 1.3.99.22
   2 S-Adenosyl-L-methionine + Coproporphyrinogen III → 2 CO2 + 2 5-Deoxyadenosine + 2 L-methionine + Protoporphyrinogen IX  (cytoplasm)
   Genes: HMPREF1060_RS12580
   MetaNetX MNXR1273

13. cob(I)yrinic acid a,c-diamide adenosyltransferase (CYRDAAT), EC 2.5.1.17
   ATP + Cob(I)yrinate a,c diamide + H+ → Adenosyl cobyrinate diamide + triphosphate(5-)  (cytoplasm)
   Genes: 999420.3.1763_30.peg or 999420.3.182_30.peg
   MetaNetX MNXR82082

14. adenosylcobyric acid synthase (glutamine-hydrolysing) (ADCYRS), EC 6.3.5.10
   Adenosyl cobyrinate diamide + 4 ATP + 4 L-glutamine + 4 H2O → adenosyl-cobyric acid + 4 ADP + 4 L-glutamate + 4 H+ + 4 phosphate  (cytoplasm)
   Genes: 999420.3.1288.peg
   MetaNetX MNXR81554

15. adenosylcobinamide-phosphate synthase (ADCPS2), EC 6.3.1.10
   adenosyl-cobyric acid + D-1-Aminopropan-2-ol O-phosphate + ATP → Adenosyl cobinamide phosphate + ADP + H+ + phosphate  (cytoplasm)
   Genes: 999420.3.2295_33.peg
   MetaNetX MNXR469

16. precorrin-3B C17-methyltransferase (PC17M), EC 2.1.1.131
   S-Adenosyl-L-methionine + Precorrin 3B → S-Adenosyl-L-homocysteine + 3 H+ + Precorrin 4  (cytoplasm)
   Genes: 999420.3.1025_9_24.peg or 999420.3.1027_9.peg
   MetaNetX MNXR4114

17. precorrin-4 C11-methyltransferase (PC11M), EC 2.1.1.133
   S-Adenosyl-L-methionine + Precorrin 4 → S-Adenosyl-L-homocysteine + H+ + Precorrin 5  (cytoplasm)
   Genes: 999420.3.1027_9.peg
   MetaNetX MNXR4113

18. precorrin-6A reductase (PC6AR), EC 1.3.1.54
   H+ + NADPH + Precorrin 6A → NADP+ + Precorrin 6B  (cytoplasm)
   Genes: 999420.3.1028_15_13.peg
   MetaNetX MNXR83575

19. precorrin-6Y C5,15-methyltransferase (decarboxylating) (PC6YM), EC 2.1.1.132
   2 S-Adenosyl-L-methionine + Precorrin 6B → 2 S-Adenosyl-L-homocysteine + CO2 + 2 H+ + Precorrin 8  (cytoplasm)
   Genes: 999420.3.1026_21_17.peg
   MetaNetX MNXR82040

20. precorrin-8X methylmutase (PC8XM), EC 5.4.1.2
   H+ + Precorrin 8 → Hydrogenobyrinate  (cytoplasm)
   Genes: 999420.3.1025_9_24.peg
   MetaNetX MNXR83577

21. Hydrogenobyrinate  <=> Hydrogenobyrinate a,c diamide (R05224), EC 6.3.5.9, 6.3.5.11
   2 ATP + 2 L-glutamine + H2O + Hydrogenobyrinate → 2 ADP + 2 L-glutamate + H+ + Hydrogenobyrinate a,c diamide + Diphosphate  (cytoplasm)
   Genes: 999420.3.181_27.peg
   MetaNetX MNXR69835

22. alpha-ribazole 5-phosphate phosphatase (RZ5PP), EC 3.1.3.-
   N1-(5-Phospho-alpha-D-ribosyl)-5,6-dimethylbenzimidazole + H2O → phosphate + N1-(alpha-D-ribosyl)-5,6-dimethylbenzimidazole  (cytoplasm)
   Genes: HMPREF1060_RS10915
   MetaNetX MNXR4671

23. threonine-phosphate decarboxylase (THRPD), EC 4.1.1.81
   H+ + L-Threonine O-3-phosphate → D-1-Aminopropan-2-ol O-phosphate + CO2  (cytoplasm)
   Genes: 999420.3.2459.peg
   MetaNetX MNXR5061

24. uroporphyrinogen methyltransferase (UPP3MT), EC 2.1.1.107
   2 S-Adenosyl-L-methionine + Uroporphyrinogen III → 2 S-Adenosyl-L-homocysteine + dihydrosirohydrochlorin + H+  (cytoplasm)
   MetaNetX MNXR5286

25. precorrin-2 C20-methyltransferase (PC20M), EC 2.1.1.130
   S-Adenosyl-L-methionine + dihydrosirohydrochlorin → S-Adenosyl-L-homocysteine + H+ + Precorrin 3 A  (cytoplasm)
   Genes: 999420.3.1034.peg
   MetaNetX MNXR4115

26. sirohydrochlorin dehydrogenase (NAD) (SHCHD2), EC 1.3.1.76, 2.1.1.107
   dihydrosirohydrochlorin + NAD+ → H+ + NADH + sirohydrochlorin  (cytoplasm)
   MetaNetX MNXR69898

27. sirohydrochlorin ferrochelatase (SHCHF), EC 2.1.1.107, 1.3.1.76, 4.99.1.4
   Fe2+ + sirohydrochlorin → 3 H+ + Siroheme  (cytoplasm)
   MetaNetX MNXR69900